One subsystem of AGORA2 Streptococcus mutans TCI 123, a genome-scale metabolic model of Streptococcus mutans TCI 123, version 2.01: 4 reactions and 8 genes.

1. CDP-3,6-dideoxy-D-glucose 2-epimerase
   CDP-3,6-dideoxy-D-glucose <-> CDP-3,6-dideoxy-D-mannose  (cytosol)
   Genes: K73_RS0106445 or wecB [WP_002263104.1]

2. Glucose-1-Phosphate Thymidylyltransferase, EC 2.7.7.24
   dTTP + D-Glucose 1-phosphate + H+ -> dTDP-glucose(2-) + Diphosphate  (cytosol)
   Genes: rfbA [WP_002263084.1] or K73_RS0106545

3. DTDPglucose 4, 6-Dehydratase, EC 4.2.1.46
   dTDP-glucose(2-) -> dTDP-4-dehydro-6-deoxy-alpha-D-glucose(2-) + H2O  (cytosol)
   Genes: K73_RS0106530 or WP_002274120.1

4. ATP:D-ribose-5-phosphate 1-phosphotransferase
   ATP + alpha-D-Ribose 5-phosphate <-> ADP + H+ + D-Ribose 1,5-bisphosphate  (cytosol)
   Genes: K73_RS0104930 or WP_002266760.1

Subsystem: Nucleotide sugar metabolism